A KEGG organism pathway
Organism: Trueperella pecoris (Prokaryotes > Bacteria > Actinomycetota > Trueperella) (part 3 of 5)
Genes are placed on KEGG's reference pathway by orthology. The organism may not use every step.

## Reaction sequence 34
(7) 5-O-(1-Carboxyvinyl)-3-phosphoshikimate <=> Chorismate. 5-O-(1-Carboxyvinyl)-3-phosphoshikimate <=> Chorismate + Orthophosphate (R01714, EC 4.2.3.5). Catalysed by chorismate synthase: aroC (HLG82_04975).

## Reaction sequence 35
(1) L-Glutamine <=> Carbamoyl phosphate. 2 ATP + L-Glutamine + HCO3- + H2O <=> 2 ADP + Orthophosphate + L-Glutamate + Carbamoyl phosphate (R00575, EC 6.3.5.5). Catalysed by carbamoyl-phosphate synthase large subunit: carB (HLG82_04940).
(2) Carbamoyl phosphate <=> N-Carbamoyl-L-aspartate. Carbamoyl phosphate + L-Aspartate <=> Orthophosphate + N-Carbamoyl-L-aspartate (R01397, EC 2.1.3.2). Catalysed by aspartate carbamoyltransferase catalytic subunit: HLG82_08785.
(3) N-Carbamoyl-L-aspartate <=> (S)-Dihydroorotate. (S)-Dihydroorotate + H2O <=> N-Carbamoyl-L-aspartate (R01993, EC 3.5.2.3). Catalysed by dihydroorotase: HLG82_08780.
(4) (S)-Dihydroorotate <=> Orotate. (S)-Dihydroorotate + Quinone <=> Orotate + Hydroquinone (R01868, EC 1.3.5.2). Catalysed by dihydroorotate dehydrogenase: HLG82_08755.
(5) Orotate + 5-Phospho-alpha-D-ribose 1-diphosphate <=> Orotidine 5'-phosphate. Orotidine 5'-phosphate + Diphosphate <=> Orotate + 5-Phospho-alpha-D-ribose 1-diphosphate (R01870, EC 2.4.2.10). Catalysed by orotate phosphoribosyltransferase: HLG82_08650, HLG82_08770.
(6) Orotidine 5'-phosphate <=> UMP. Orotidine 5'-phosphate <=> UMP + CO2 (R00965, EC 4.1.1.23). Catalysed by orotidine-5'-phosphate decarboxylase: pyrF (HLG82_08775).

## Reaction sequence 36 (genes listed for only part of it)
(1) D-Glucose 1-phosphate <=> ADP-glucose. ATP + D-Glucose 1-phosphate <=> Diphosphate + ADP-glucose (R00948, EC 2.7.7.27). Catalysed by glucose-1-phosphate adenylyltransferase: glgC (HLG82_04435).
(2) ADP-glucose <=> Amylose. Reaction R02421. No gene is listed for this step.
(3) Amylose <=> Starch (R02110, EC 2.4.1.18). Catalysed by 1,4-alpha-glucan branching enzyme: glgB (HLG82_07065).
(4) Starch <=> Maltodextrin. Starch + n H2O <=> (n+1) Maltodextrin (R11261, EC 3.2.1.68). Catalysed by isoamylase: glgX (HLG82_05210), glgX (HLG82_07030).
(5) Maltodextrin <=> 1-alpha-D-[(1->4)-alpha-D-Glucosyl](n-1)-alpha-D-glucopyranoside (R01824, EC 5.4.99.15). Catalysed by (1->4)-alpha-D-glucan 1-alpha-D-glucosylmutase: treY (HLG82_05215).
(6) 1-alpha-D-[(1->4)-alpha-D-Glucosyl](n-1)-alpha-D-glucopyranoside <=> alpha,alpha-Trehalose. 1-alpha-D-[(1->4)-alpha-D-Glucosyl](n-1)-alpha-D-glucopyranoside + H2O <=> alpha,alpha-Trehalose + Maltodextrin (R11256, EC 3.2.1.141). Catalysed by maltooligosyltrehalose trehalohydrolase: treZ (HLG82_05220).

## Reaction sequence 37
(1) Acetyl-CoA <=> Malonyl-CoA. ATP + Acetyl-CoA + HCO3- <=> ADP + Orthophosphate + Malonyl-CoA (R00742, EC 6.4.1.2). Catalysed by acetyl-CoA/propionyl-CoA/long-chain acyl-CoA carboxylase, biotin carboxylase, biotin carboxyl carrier protein: HLG82_02760.
(2) Malonyl-CoA <=> Malonyl-[acyl-carrier protein]. Malonyl-CoA + Acyl-carrier protein <=> CoA + Malonyl-[acyl-carrier protein] (R01626, EC 2.3.1.-). Catalysed by fatty acid synthase, bacteria type: HLG82_02770.
(3) From the substrate of step 1: Acetyl-CoA <=> Acetyl-[acyl-carrier protein]. Acetyl-CoA + Acyl-carrier protein <=> CoA + Acetyl-[acyl-carrier protein] (R01624, EC 2.3.1.-). Catalysed by fatty acid synthase, bacteria type: HLG82_02770.
(4) Acetyl-[acyl-carrier protein] + Malonyl-[acyl-carrier protein] <=> Acetoacetyl-[acp]. Reaction R04355 (HLG82_02770), as in step 1 of reaction sequence 1.

## Reaction sequence 38 (genes listed for only part of it)
(1) GTP <=> (8S)-3',8-Cyclo-7,8-dihydroguanosine 5'-triphosphate. GTP + S-Adenosyl-L-methionine + Reduced acceptor <=> (8S)-3',8-Cyclo-7,8-dihydroguanosine 5'-triphosphate + 5'-Deoxyadenosine + L-Methionine + Acceptor (R09394, EC 4.1.99.22). Catalysed by GTP 3',8-cyclase: moaA (HLG82_10385).
(2) (8S)-3',8-Cyclo-7,8-dihydroguanosine 5'-triphosphate <=> Precursor Z. (8S)-3',8-Cyclo-7,8-dihydroguanosine 5'-triphosphate + H2O <=> Precursor Z + Diphosphate (R11372, EC 4.6.1.17). Catalysed by cyclic pyranopterin monophosphate synthase: moaC (HLG82_10375).
(3) Precursor Z <=> Molybdopterin. Precursor Z + 2 Thiocarboxy-[sulfur-carrier protein] <=> Molybdopterin + 2 Sulfur-carrier protein (R09395, EC 2.8.1.12). Catalysed by molybdopterin synthase catalytic subunit: HLG82_10380.
(4) Molybdopterin <=> Adenylated molybdopterin. Reaction R09726. No gene is listed for this step.
(5) Adenylated molybdopterin <=> Molybdoenzyme molybdenum cofactor. Adenylated molybdopterin + Molybdate <=> Molybdoenzyme molybdenum cofactor + AMP + H2O (R09735, EC 2.10.1.1). Catalysed by molybdopterin molybdotransferase: HLG82_00660, HLG82_10370.

## Reaction sequence 39 (genes listed for only part of it)
(1) UDP <=> dUDP. Reaction R02018 (nrdE, nrdF), as in step 7 of reaction sequence 6.
(2) dUDP <=> dUTP. Reaction R02331 (ndk), as in step 8 of reaction sequence 6.
(3) dUTP <=> dUMP. Reaction R02100. No gene is listed for this step.
(4) dUMP <=> dTMP. dUMP + 5,10-Methylenetetrahydrofolate <=> Dihydrofolate + dTMP (R02101, EC 2.1.1.45). Catalysed by thymidylate synthase: HLG82_06905.
(5) dTMP <=> dTDP. Reaction R02094. No gene is listed for this step.
(6) dTDP <=> dTTP. ATP + dTDP <=> ADP + dTTP (R02093, EC 2.7.4.6). Catalysed by nucleoside-diphosphate kinase: ndk.

## Reaction sequence 40 (genes listed for only part of it)
(1) AMP <=> IMP. Reaction R00181. No gene is listed for this step.
(2) IMP <=> Inosine. IMP + H2O <=> Inosine + Orthophosphate (R01126, EC 3.1.3.5). Catalysed by 5'-nucleotidase: HLG82_09950; 5'-nucleotidase: HLG82_03010.
(3) From the substrate of step 1: AMP <=> Adenosine. AMP + H2O <=> Adenosine + Orthophosphate (R00183, EC 3.1.3.5). Catalysed by 5'-nucleotidase: HLG82_09950; 5'-nucleotidase: HLG82_03010.
(4) Adenosine <=> Inosine. Adenosine + H2O <=> Inosine + Ammonia (R01560, EC 3.5.4.4). Catalysed by adenosine deaminase: HLG82_02060; purine-nucleoside/S-methyl-5'-thioadenosine phosphorylase / adenosine deaminase: HLG82_05810.
(5) Inosine <=> Hypoxanthine. Inosine + Orthophosphate <=> Hypoxanthine + alpha-D-Ribose 1-phosphate (R01863, EC 2.4.2.1). Catalysed by purine-nucleoside phosphorylase: HLG82_02860; purine-nucleoside phosphorylase: HLG82_03920; purine-nucleoside/S-methyl-5'-thioadenosine phosphorylase / adenosine deaminase: HLG82_05810.
(6) Hypoxanthine <=> Xanthine. Reaction R01768 or R01769. No gene is listed for this step.
(7) Xanthine <=> Urate. Reaction R02103 or R02107. No gene is listed for this step.

## Reaction sequence 41 (genes listed for only part of it)
(1) Chorismate <=> Anthranilate. Reaction R00985 or R00986. No gene is listed for this step.
(2) Anthranilate <=> N-(5-Phospho-D-ribosyl)anthranilate. Reaction R01073. No gene is listed for this step.
(3) N-(5-Phospho-D-ribosyl)anthranilate <=> 1-(2-Carboxyphenylamino)-1-deoxy-D-ribulose 5-phosphate (R03509, EC 5.3.1.24). Catalysed by phosphoribosyl isomerase A: priA.
(4) 1-(2-Carboxyphenylamino)-1-deoxy-D-ribulose 5-phosphate <=> Indoleglycerol phosphate. 1-(2-Carboxyphenylamino)-1-deoxy-D-ribulose 5-phosphate <=> Indoleglycerol phosphate + CO2 + H2O (R03508, EC 4.1.1.48). Catalysed by indole-3-glycerol phosphate synthase: trpC (HLG82_04605).
(5) Indoleglycerol phosphate <=> L-Tryptophan. L-Serine + Indoleglycerol phosphate <=> L-Tryptophan + D-Glyceraldehyde 3-phosphate + H2O (R02722, EC 4.2.1.20). Catalysed by tryptophan synthase alpha chain: trpA (HLG82_04615); tryptophan synthase beta chain: trpB (HLG82_03705), trpB (HLG82_04610).

## Reaction sequence 42
(1) Chorismate <=> Prephenate (R01715, EC 5.4.99.5). Catalysed by chorismate mutase: HLG82_06450.
(2) Prephenate <=> Phenylpyruvate. Prephenate <=> Phenylpyruvate + H2O + CO2 (R01373, EC 4.2.1.51). Catalysed by prephenate dehydratase: pheA (HLG82_10260).
(3) Phenylpyruvate <=> L-Phenylalanine. L-Phenylalanine + 2-Oxoglutarate <=> Phenylpyruvate + L-Glutamate (R00694, EC 2.6.1.1, 2.6.1.9). Catalysed by aspartate aminotransferase: HLG82_02070; histidinol-phosphate aminotransferase: HLG82_04115, HLG82_09100.

## Reaction sequence 43
(1) Dimethylallyl diphosphate + Isopentenyl diphosphate <=> Geranyl diphosphate. Dimethylallyl diphosphate + Isopentenyl diphosphate <=> Diphosphate + Geranyl diphosphate (R01658, EC 2.5.1.1). Catalysed by geranylgeranyl diphosphate synthase, type I: HLG82_05345.
(2) Geranyl diphosphate + Isopentenyl diphosphate <=> trans,trans-Farnesyl diphosphate. Geranyl diphosphate + Isopentenyl diphosphate <=> Diphosphate + trans,trans-Farnesyl diphosphate (R02003, EC 2.5.1.10). Catalysed by geranylgeranyl diphosphate synthase, type I: HLG82_05345.
(3) trans,trans-Farnesyl diphosphate + Isopentenyl diphosphate <=> Geranylgeranyl diphosphate. trans,trans-Farnesyl diphosphate + Isopentenyl diphosphate <=> Diphosphate + Geranylgeranyl diphosphate (R02061, EC 2.5.1.29). Catalysed by geranylgeranyl diphosphate synthase, type I: HLG82_05345.

## Reaction sequence 44 (genes listed for only part of it)
(1) UMP <=> UDP. ATP + UMP <=> ADP + UDP (R00158, EC 2.7.4.22). Catalysed by uridylate kinase: HLG82_06240.
(2) UDP <=> UTP. ATP + UDP <=> ADP + UTP (R00156, EC 2.7.4.6). Catalysed by nucleoside-diphosphate kinase: ndk.
(3) UTP <=> CTP. Reaction R00571 or R00573. No gene is listed for this step.
(4) CTP <=> CDP. ATP + CDP <=> ADP + CTP (R00570, EC 2.7.4.6). Catalysed by nucleoside-diphosphate kinase: ndk.

## Reaction sequence 45 (genes listed for only part of it)
(1) Tetrahydrofolate <=> 5,10-Methylenetetrahydrofolate. 5,10-Methylenetetrahydrofolate + Glycine + H2O <=> Tetrahydrofolate + L-Serine (R00945, EC 2.1.2.1). Catalysed by glycine hydroxymethyltransferase: HLG82_02790.
(2) 5,10-Methylenetetrahydrofolate <=> 5,10-Methenyltetrahydrofolate. 5,10-Methylenetetrahydrofolate + NADP+ <=> 5,10-Methenyltetrahydrofolate + NADPH (R01220, EC 1.5.1.5). Catalysed by methylenetetrahydrofolate dehydrogenase (NADP+) / methenyltetrahydrofolate cyclohydrolase: HLG82_02795.
(3) 5,10-Methenyltetrahydrofolate <=> 10-Formyltetrahydrofolate. 5,10-Methenyltetrahydrofolate + H2O <=> 10-Formyltetrahydrofolate + H+ (R01655, EC 3.5.4.9). Catalysed by methylenetetrahydrofolate dehydrogenase (NADP+) / methenyltetrahydrofolate cyclohydrolase: HLG82_02795.
(4) 10-Formyltetrahydrofolate <=> Tetrahydrofolate. Reaction R00943. No gene is listed for this step.

## Reaction sequence 46 (genes listed for only part of it)
(1) L-Valine <=> 3-Methyl-2-oxobutanoic acid. Reaction R01214 (HLG82_06720), as in step 5 of reaction sequence 3.
(2) 3-Methyl-2-oxobutanoic acid <=> 2-Dehydropantoate. Reaction R01226. No gene is listed for this step.
(3) 2-Dehydropantoate <=> (R)-Pantoate. Reaction R02472. No gene is listed for this step.
(4) New starting compound: L-Aspartate <=> beta-Alanine. L-Aspartate <=> beta-Alanine + CO2 (R00489, EC 4.1.1.11). Catalysed by aspartate 1-decarboxylase: HLG82_07715.
(5) (R)-Pantoate + beta-Alanine <=> Pantothenate. ATP + (R)-Pantoate + beta-Alanine <=> AMP + Diphosphate + Pantothenate (R02473, EC 6.3.2.1). Catalysed by pantoate--beta-alanine ligase: HLG82_07720.

## Reaction sequence 47 (genes listed for only part of it)
(1) 3,4-Dihydroxyphenylacetate <=> 2-Hydroxy-5-carboxymethylmuconate semialdehyde. Reaction R03303. No gene is listed for this step.
(2) 2-Hydroxy-5-carboxymethylmuconate semialdehyde <=> 5-Carboxymethyl-2-hydroxymuconate. 2-Hydroxy-5-carboxymethylmuconate semialdehyde + NAD+ + H2O <=> 5-Carboxymethyl-2-hydroxymuconate + NADH + H+ (R04418, EC 1.2.1.60). Catalysed by 5-carboxymethyl-2-hydroxymuconic-semialdehyde dehydrogenase: hpaE (HLG82_09295).
(3) 5-Carboxymethyl-2-hydroxymuconate <=> 5-Carboxy-2-oxohept-3-enedioate. Reaction R04379. No gene is listed for this step.
(4) 5-Carboxy-2-oxohept-3-enedioate <=> 2-Hydroxyhepta-2,4-dienedioate. 5-Carboxy-2-oxohept-3-enedioate <=> 2-Hydroxyhepta-2,4-dienedioate + CO2 (R04380, EC 4.1.1.68). Catalysed by 5-oxopent-3-ene-1,2,5-tricarboxylate decarboxylase / 2-hydroxyhepta-2,4-diene-1,7-dioate isomerase: HLG82_09300.
(5) 2-Hydroxyhepta-2,4-dienedioate <=> 2-Oxohept-3-enedioate. 2-Oxohept-3-enedioate <=> 2-Hydroxyhepta-2,4-dienedioate (R04134, EC 5.3.3.-). Catalysed by 5-oxopent-3-ene-1,2,5-tricarboxylate decarboxylase / 2-hydroxyhepta-2,4-diene-1,7-dioate isomerase: HLG82_09300.

## Reaction sequence 48 (genes listed for only part of it)
(1) Pyruvate <=> (R)-2-Methylmalate. Reaction R07399. No gene is listed for this step.
(2) (R)-2-Methylmalate <=> 2-Methylmaleate. (R)-2-Methylmalate <=> 2-Methylmaleate + H2O (R03896, EC 4.2.1.35). Catalysed by 3-isopropylmalate/(R)-2-methylmalate dehydratase large subunit: leuC; 3-isopropylmalate/(R)-2-methylmalate dehydratase small subunit: leuD.
(3) 2-Methylmaleate <=> D-erythro-3-Methylmalate. 2-Methylmaleate + H2O <=> D-erythro-3-Methylmalate (R03898, EC 4.2.1.35). Catalysed by 3-isopropylmalate/(R)-2-methylmalate dehydratase large subunit: leuC; 3-isopropylmalate/(R)-2-methylmalate dehydratase small subunit: leuD.
(4) D-erythro-3-Methylmalate <=> 2-Oxobutanoate. 2-Oxobutanoate + CO2 + NADH + H+ <=> D-erythro-3-Methylmalate + NAD+ (R00994, EC 1.1.1.85). Catalysed by 3-isopropylmalate dehydrogenase: HLG82_06725.

## Reaction sequence 49 (genes listed for only part of it)
(1) L-Methionine <=> S-Adenosyl-L-methionine. Orthophosphate + Diphosphate + S-Adenosyl-L-methionine <=> ATP + L-Methionine + H2O (R00177, EC 2.5.1.6). Catalysed by S-adenosylmethionine synthetase: HLG82_04915, HLG82_08030.
(2) S-Adenosyl-L-methionine <=> S-Adenosyl-L-homocysteine. Reaction R10404. No gene is listed for this step.
(3) S-Adenosyl-L-homocysteine <=> S-Ribosyl-L-homocysteine. S-Adenosyl-L-homocysteine + H2O <=> S-Ribosyl-L-homocysteine + Adenine (R00194, EC 3.2.2.9). Catalysed by adenosylhomocysteine nucleosidase: mtnN (HLG82_09685).
(4) S-Ribosyl-L-homocysteine <=> L-Homocysteine. S-Ribosyl-L-homocysteine <=> (S)-4,5-Dihydroxypentane-2,3-dione + L-Homocysteine (R01291, EC 4.4.1.21). Catalysed by S-ribosylhomocysteine lyase: HLG82_09680.
(5) L-Homocysteine <=> L-Cystathionine. Reaction R10305. No gene is listed for this step.
(6) L-Cystathionine <=> L-Cysteine. Reaction R01001. No gene is listed for this step.

## Reaction sequence 50
(1) Starch <=> D-Glucose 1-phosphate. Starch + Orthophosphate <=> Amylose + D-Glucose 1-phosphate (R02111, EC 2.4.1.1). Catalysed by glycogen phosphorylase: HLG82_07040; 4-alpha-glucanotransferase: malQ (HLG82_06580).
(2) D-Glucose 1-phosphate <=> D-Glucose 6-phosphate (R08639, EC 5.4.2.2). Catalysed by phosphoglucomutase: HLG82_09145.

## Reaction sequence 51 (genes listed for only part of it)
(1) GMP <=> Guanosine. GMP + H2O <=> Guanosine + Orthophosphate (R01227, EC 3.1.3.5). Catalysed by 5'-nucleotidase: HLG82_09950; 5'-nucleotidase: HLG82_03010.
(2) Guanosine <=> Guanine. Guanosine + Orthophosphate <=> Guanine + alpha-D-Ribose 1-phosphate (R02147, EC 2.4.2.1). Catalysed by purine-nucleoside phosphorylase: HLG82_02860; purine-nucleoside phosphorylase: HLG82_03920; purine-nucleoside/S-methyl-5'-thioadenosine phosphorylase / adenosine deaminase: HLG82_05810.
(3) Guanine <=> Xanthine. Reaction R01676. No gene is listed for this step.
(4) Xanthine <=> Urate. Reaction R02103 or R02107. No gene is listed for this step.

## Further reactions
- Propanoyl-CoA <=> (S)-Methylmalonyl-CoA. ATP + Propanoyl-CoA + HCO3- <=> ADP + Orthophosphate + (S)-Methylmalonyl-CoA (R01859, EC 6.4.1.3). Catalysed by propionyl-CoA carboxylase beta subunit: HLG82_02765; acetyl-CoA/propionyl-CoA/long-chain acyl-CoA carboxylase, biotin carboxylase, biotin carboxyl carrier protein: HLG82_02760.
- Pyruvate <=> Phosphoenolpyruvate. ATP + Pyruvate + Orthophosphate <=> AMP + Phosphoenolpyruvate + Diphosphate (R00206, EC 2.7.9.1). Catalysed by pyruvate, orthophosphate dikinase: HLG82_07880.
- 2-Oxoglutarate <=> L-Glutamate. L-Glutamate + NADP+ + H2O <=> 2-Oxoglutarate + Ammonia + NADPH + H+ (R00248, EC 1.4.1.4). Catalysed by glutamate dehydrogenase (NADP+): gdhA (HLG82_08580).
- D-Erythrose 4-phosphate + Glycerone phosphate <=> Sedoheptulose 1,7-bisphosphate. Sedoheptulose 1,7-bisphosphate <=> Glycerone phosphate + D-Erythrose 4-phosphate (R01829, EC 4.1.2.13). Catalysed by fructose-bisphosphate aldolase, class II: fbaA.
- 5'-Methylthioadenosine <=> 5-Methylthio-D-ribose. 5'-Methylthioadenosine + H2O <=> Adenine + 5-Methylthio-D-ribose (R01401, EC 3.2.2.9). Catalysed by adenosylhomocysteine nucleosidase: mtnN.
- 5'-Methylthioadenosine <=> S-Methyl-5-thio-D-ribose 1-phosphate. 5'-Methylthioadenosine + Orthophosphate <=> Adenine + S-Methyl-5-thio-D-ribose 1-phosphate (R01402, EC 2.4.2.28). Catalysed by purine-nucleoside/S-methyl-5'-thioadenosine phosphorylase / adenosine deaminase: HLG82_05810.
- Dolichyl phosphate D-mannose + [Protein]-L-serine <=> (Man)1 (Ser/Thr)1. Dolichyl phosphate D-mannose + [Protein]-L-serine <=> Dolichyl phosphate + G13027 (R07620, EC 2.4.1.109). Catalysed by dolichyl-phosphate-mannose-protein mannosyltransferase: HLG82_01010.
- 5-Oxopentanoate <=> Glutarate. 5-Oxopentanoate + NAD+ + H2O <=> Glutarate + NADH + H+ (R02401, EC 1.2.1.20). Catalysed by succinate-semialdehyde dehydrogenase / glutarate-semialdehyde dehydrogenase: HLG82_09305.
- L-2-Aminoadipate <=> 2-Oxoadipate. L-2-Aminoadipate + 2-Oxoglutarate <=> 2-Oxoadipate + L-Glutamate (R01939, EC 2.6.1.39). Catalysed by 2-aminoadipate transaminase: HLG82_09885.
- L-Glutamate <=> L-Glutamyl-tRNA(Glu). tRNA(Glu) + L-Glutamate + ATP <=> L-Glutamyl-tRNA(Glu) + Diphosphate + AMP (R05578, EC 6.1.1.17). Catalysed by glutamyl-tRNA synthetase: HLG82_03320, gluQRS (HLG82_08705).
- Protoporphyrin <=> Heme. Protoporphyrin + Fe2+ <=> Heme + 2 H+ (R00310, EC 4.98.1.1). Catalysed by protoporphyrin/coproporphyrin ferrochelatase: hemH (HLG82_09030), hemH (HLG82_09650).
- 2-Phosphoglycolate <=> Glycolate. 2-Phosphoglycolate + H2O <=> Glycolate + Orthophosphate (R01334, EC 3.1.3.18). Catalysed by phosphoglycolate phosphatase: HLG82_05595.
- Glyoxylate + L-Glutamate <=> 2-Oxoglutarate + Glycine. Glycine + 2-Oxoglutarate <=> Glyoxylate + L-Glutamate (R00372, EC 2.6.1.-). Catalysed by 2-aminoadipate transaminase: HLG82_09885.
- Glyoxylate <=> Glycine. L-Alanine + Glyoxylate <=> Pyruvate + Glycine (R00369, EC 2.6.1.-). Catalysed by 2-aminoadipate transaminase: HLG82_09885.
- Glycine <=> Ammonia. Glycine + Tetrahydrofolate + NAD+ <=> 5,10-Methylenetetrahydrofolate + Ammonia + CO2 + NADH + H+ (R01221, EC 1.4.1.27). Catalysed by dihydrolipoyl dehydrogenase: lpdA.
- Riboflavin <=> FMN. ATP + Riboflavin <=> ADP + FMN (R00549, EC 2.7.1.26). Catalysed by riboflavin kinase / FMN adenylyltransferase: HLG82_06115.
- FMN <=> FAD. ATP + FMN <=> Diphosphate + FAD (R00161, EC 2.7.7.2). Catalysed by riboflavin kinase / FMN adenylyltransferase: HLG82_06115.
- 4-Amino-5-hydroxymethyl-2-methylpyrimidine diphosphate + 2-(2-Carboxy-4-methylthiazol-5-yl)ethyl phosphate <=> Thiamin monophosphate. 4-Amino-5-hydroxymethyl-2-methylpyrimidine diphosphate + 2-(2-Carboxy-4-methylthiazol-5-yl)ethyl phosphate <=> Thiamin monophosphate + Diphosphate + CO2 (R10712, EC 2.5.1.3). Catalysed by thiamine-phosphate pyrophosphorylase: HLG82_03070; hydroxymethylpyrimidine kinase / phosphomethylpyrimidine kinase / thiamine-phosphate diphosphorylase: HLG82_03055.
- Thiamin monophosphate <=> Thiamin diphosphate. ATP + Thiamin monophosphate <=> ADP + Thiamin diphosphate (R00617, EC 2.7.4.16). Catalysed by thiamine-monophosphate kinase: thiL (HLG82_03445).
- 2-Methoxy-6-all-trans-polyprenyl-1,4-benzoquinol <=> 5-Methoxy-2-methyl-3-(all-trans-polyprenyl)benzene-1,4-diol. S-Adenosyl-L-methionine + 2-Methoxy-6-all-trans-polyprenyl-1,4-benzoquinol <=> S-Adenosyl-L-homocysteine + 5-Methoxy-2-methyl-3-(all-trans-polyprenyl)benzene-1,4-diol (R09737, EC 2.1.1.201). Catalysed by demethylmenaquinone methyltransferase / 2-methoxy-6-polyprenyl-1,4-benzoquinol methylase: HLG82_07525.
- beta-D-Glucuronoside <=> D-Glucuronate. H2O + beta-D-Glucuronoside <=> D-Glucuronate + Alcohol (R01478, EC 3.2.1.31). Catalysed by beta-glucuronidase: uidA (HLG82_03735).
- Xylitol <=> D-Xylulose. Xylitol + NAD+ <=> D-Xylulose + NADH + H+ (R01896, EC 1.1.1.14). Catalysed by L-iditol 2-dehydrogenase: HLG82_08295.
- N-Succinyl-2-L-amino-6-oxoheptanedioate <=> N-Succinyl-LL-2,6-diaminoheptanedioate. N-Succinyl-LL-2,6-diaminoheptanedioate + 2-Oxoglutarate <=> N-Succinyl-2-L-amino-6-oxoheptanedioate + L-Glutamate (R04475, EC 2.6.1.17). Catalysed by acetylornithine/N-succinyldiaminopimelate aminotransferase: HLG82_04220.
- trans-Cinnamate <=> cis-3-(3-Carboxyethenyl)-3,5-cyclohexadiene-1,2-diol. trans-Cinnamate + Oxygen + NADH + H+ <=> cis-3-(3-Carboxyethenyl)-3,5-cyclohexadiene-1,2-diol + NAD+ (R06783, EC 1.14.12.19). Catalysed by 3-phenylpropionate/trans-cinnamate dioxygenase ferredoxin component: HLG82_04380.
- (GlcA)2 (GlcNAc)1 (S)1 <=> (GlcA)1 (GlcNAc)1 (S)1. G13040 + H2O <=> G09660 + D-Glucuronate (R07818, EC 3.2.1.31). Catalysed by beta-glucuronidase: uidA.
- Coproporphyrin III <=> Fe-coproporphyrin III. Fe-coproporphyrin III + 2 H+ <=> Coproporphyrin III + Fe2+ (R11329, EC 4.99.1.9). Catalysed by protoporphyrin/coproporphyrin ferrochelatase: hemH.
- Fe-coproporphyrin III <=> Heme. Fe-coproporphyrin III + 2 Hydrogen peroxide <=> Heme + 2 CO2 + 4 H2O (R11522, EC 1.3.98.5). Catalysed by hydrogen peroxide-dependent heme synthase: HLG82_09645.
- Nicotinate D-ribonucleotide <=> Deamino-NAD+. ATP + Nicotinate D-ribonucleotide <=> Diphosphate + Deamino-NAD+ (R03005, EC 2.7.7.18). Catalysed by nicotinate-nucleotide adenylyltransferase: HLG82_03575.
- Deamino-NAD+ <=> NAD+. ATP + Deamino-NAD+ + Ammonia <=> AMP + Diphosphate + NAD+ (R00189, EC 6.3.1.5). Catalysed by NAD+ synthase: nadE (HLG82_03210).
- (Z)-But-2-ene-1,2,3-tricarboxylate <=> (2S,3R)-3-Hydroxybutane-1,2,3-tricarboxylate. (2S,3R)-3-Hydroxybutane-1,2,3-tricarboxylate <=> (Z)-But-2-ene-1,2,3-tricarboxylate + H2O (R04425, EC 4.2.1.99). Catalysed by aconitate hydratase A / 2-methylisocitrate dehydratase: acnA.
- L-Leucine <=> 4-Methyl-2-oxopentanoate. L-Leucine + 2-Oxoglutarate <=> 4-Methyl-2-oxopentanoate + L-Glutamate (R01090, EC 2.6.1.42). Catalysed by branched-chain amino acid aminotransferase: HLG82_06720.
- Oxaloacetate <=> L-Aspartate. L-Aspartate + 2-Oxoglutarate <=> Oxaloacetate + L-Glutamate (R00355, EC 2.6.1.1). Catalysed by aspartate aminotransferase: HLG82_02070.
- Indoleglycerol phosphate <=> Indole. Indoleglycerol phosphate <=> Indole + D-Glyceraldehyde 3-phosphate (R02340, EC 4.2.1.20). Catalysed by tryptophan synthase alpha chain: trpA; tryptophan synthase beta chain: trpB.
- 2-Oxo-3-hydroxy-4-phosphobutanoate <=> O-Phospho-4-hydroxy-L-threonine. O-Phospho-4-hydroxy-L-threonine + 2-Oxoglutarate <=> 2-Oxo-3-hydroxy-4-phosphobutanoate + L-Glutamate (R05085, EC 2.6.1.52). Catalysed by phosphoserine aminotransferase: HLG82_00615.
- Thiamin monophosphate <=> Thiamine. Thiamin monophosphate + H2O <=> Thiamine + Orthophosphate (R02135, EC 3.1.3.100). Catalysed by ribosome biogenesis GTPase / thiamine phosphate phosphatase: rsgA (HLG82_07385).
- 3-Ureidopropionate <=> beta-Alanine. 3-Ureidopropionate + H2O <=> beta-Alanine + CO2 + Ammonia (R00905, EC 3.5.1.6). Catalysed by beta-ureidopropionase / N-carbamoyl-L-amino-acid hydrolase: HLG82_03085.
- (R)-3-Ureidoisobutyrate <=> (R)-3-Amino-2-methylpropanoate. (R)-3-Ureidoisobutyrate + H2O <=> (R)-3-Amino-2-methylpropanoate + CO2 + Ammonia (R04666, EC 3.5.1.6). Catalysed by beta-ureidopropionase / N-carbamoyl-L-amino-acid hydrolase: HLG82_03085.
- L-Threonine <=> 2-Oxobutanoate. L-Threonine <=> 2-Oxobutanoate + Ammonia (R00996, EC 4.3.1.19). Catalysed by threonine dehydratase: ilvA (HLG82_10020).
- (Gal)1 (GlcNAc)2 (S)1 <=> (Gal)1 (GlcNAc)1 (S)1. G13074 + H2O <=> G01391 + N-Acetyl-D-glucosamine (R07809, EC 3.2.1.52). Catalysed by hexosaminidase: HLG82_00530, HLG82_08275.
- (Gal)1 (GlcNAc)2 (S)2 <=> (Gal)1 (GlcNAc)1 (S)1. G13073 + H2O <=> G01391 + N-Acetyl-D-glucosamine 6-sulfate (R07810, EC 3.2.1.52). Catalysed by hexosaminidase: HLG82_00530, HLG82_08275.
- Ammonia <=> L-Glutamine. ATP + L-Glutamate + Ammonia <=> ADP + Orthophosphate + L-Glutamine (R00253, EC 6.3.1.2). Catalysed by glutamine synthetase: glnA (HLG82_05470), HLG82_05505.
- Very-long-chain acyl-CoA <=> Very-long-chain alpha-carboxyacyl-CoA. ATP + Very-long-chain acyl-CoA + HCO3- <=> ADP + Orthophosphate + Very-long-chain alpha-carboxyacyl-CoA (R13256, EC 6.4.1.-). Catalysed by acetyl-CoA/propionyl-CoA/long-chain acyl-CoA carboxylase, biotin carboxylase, biotin carboxyl carrier protein: HLG82_02760.
- (2R)-3-Sulfolactate <=> 3-Sulfopyruvate. (2R)-3-Sulfolactate + NAD+ <=> 3-Sulfopyruvate + NADH + H+ (R07136, EC 1.1.1.37). Catalysed by malate dehydrogenase: HLG82_02670.
- L-Tyrosine <=> 3-(4-Hydroxyphenyl)pyruvate. L-Tyrosine + 2-Oxoglutarate <=> 3-(4-Hydroxyphenyl)pyruvate + L-Glutamate (R00734, EC 2.6.1.1, 2.6.1.9). Catalysed by aspartate aminotransferase: HLG82_02070; histidinol-phosphate aminotransferase: HLG82_04115, HLG82_09100.
- 3-Oxopropanoate <=> Acetyl-CoA. 3-Oxopropanoate + CoA + NAD+ <=> Acetyl-CoA + CO2 + NADH + H+ (R00705, EC 1.2.1.18, 1.2.1.27). Catalysed by malonate-semialdehyde dehydrogenase (acetylating) / methylmalonate-semialdehyde dehydrogenase: HLG82_09205.
- 3-Oxopropanoate <=> Acetyl-CoA. 3-Oxopropanoate + CoA + NADP+ <=> Acetyl-CoA + CO2 + NADPH + H+ (R00706, EC 1.2.1.18). Catalysed by malonate-semialdehyde dehydrogenase (acetylating) / methylmalonate-semialdehyde dehydrogenase: HLG82_09205.
- L-Ribulose 5-phosphate <=> D-Xylulose 5-phosphate (R05850, EC 5.1.3.4). Catalysed by L-ribulose-5-phosphate 4-epimerase: HLG82_08305.
- D-Galacturonate <=> D-Tagaturonate (R01983, EC 5.3.1.12). Catalysed by glucuronate isomerase: uxaC.
- L-Serine <=> Pyruvate. L-Serine <=> Pyruvate + Ammonia (R00220, EC 4.3.1.17, 4.3.1.19). Catalysed by L-serine dehydratase: HLG82_05165; threonine dehydratase: ilvA.
- L-Glutamate + L-Cysteine <=> gamma-L-Glutamyl-L-cysteine. ATP + L-Glutamate + L-Cysteine <=> ADP + Orthophosphate + gamma-L-Glutamyl-L-cysteine (R00894, EC 6.3.2.2). Catalysed by glutamate---cysteine ligase / carboxylate-amine ligase: HLG82_04525.
- UDP-2-acetamido-3-amino-2,3-dideoxy-alpha-D-glucuronate <=> UDP-2,3-diacetamido-2,3-dideoxy-alpha-D-glucuronate. Acetyl-CoA + UDP-2-acetamido-3-amino-2,3-dideoxy-alpha-D-glucuronate <=> CoA + UDP-2,3-diacetamido-2,3-dideoxy-alpha-D-glucuronate (R10100, EC 2.3.1.201). Catalysed by UDP-2-acetamido-3-amino-2,3-dideoxy-glucuronate N-acetyltransferase: HLG82_01810.
- Decaprenol phosphate + UDP-N-acetyl-D-glucosamine <=> GlcNAc-pyrophosphoryldecaprenol. UDP-N-acetyl-D-glucosamine + Decaprenol phosphate <=> UMP + GlcNAc-pyrophosphoryldecaprenol (R12075, EC 2.7.8.35). Catalysed by UDP-GlcNAc:undecaprenyl-phosphate/decaprenyl-phosphate GlcNAc-1-phosphate transferase: HLG82_07185.
- GlcNAc-pyrophosphoryldecaprenol + dTDP-L-rhamnose <=> Rhamnosyl-N-acetyl-glucosaminyl-decaprenyl diphosphate. dTDP-L-rhamnose + GlcNAc-pyrophosphoryldecaprenol <=> dTDP + Rhamnosyl-N-acetyl-glucosaminyl-decaprenyl diphosphate (R12077, EC 2.4.1.289). Catalysed by N-acetylglucosaminyl-diphospho-decaprenol L-rhamnosyltransferase: HLG82_01785.
- 1D-myo-Inositol 3-phosphate <=> myo-Inositol. 1D-myo-Inositol 3-phosphate + H2O <=> myo-Inositol + Orthophosphate (R01187, EC 3.1.3.25). Catalysed by myo-inositol-1(or 4)-monophosphatase: HLG82_01925.
- (S)-1-Pyrroline-5-carboxylate <=> L-Proline. L-Proline + NADP+ <=> (S)-1-Pyrroline-5-carboxylate + NADPH + H+ (R01251, EC 1.5.1.2). Catalysed by pyrroline-5-carboxylate reductase: proC (HLG82_06430).
- Dihydrolipoylprotein <=> Lipoylprotein. Dihydrolipoylprotein + NAD+ <=> Lipoylprotein + NADH + H+ (R03815, EC 1.8.1.4). Catalysed by dihydrolipoyl dehydrogenase: lpdA.
- 1-Acyl-sn-glycerol 3-phosphate <=> Phosphatidate. Phosphatidate + CoA <=> 1-Acyl-sn-glycerol 3-phosphate + Acyl-CoA (R02241, EC 2.3.1.51). Catalysed by 1-acyl-sn-glycerol-3-phosphate acyltransferase: HLG82_00565.
- (S)-1-Pyrroline-5-carboxylate <=> L-Proline. L-Proline + NAD+ <=> (S)-1-Pyrroline-5-carboxylate + NADH + H+ (R01248, EC 1.5.1.2). Catalysed by pyrroline-5-carboxylate reductase: proC.

This pathway is Metabolic pathways - Trueperella pecoris.
KEGG pathway tpec01100
